AGORA2 Salmonella enterica subsp enterica serovar Newport str CVM 35188: Aminosugar metabolism
Organism: Salmonella enterica subsp enterica serovar Newport str CVM 35188
19 reactions and 32 genes.

- N-acetyl-D-glucosamine + ATP → N-acetyl-D-glucosamine 6-phosphate(2-) + ADP + H+ in the cytosol. N-Acetylglucosamine Kinase (EC 2.7.1.59), no gene assigned.
- N-acetyl-D-glucosamine 6-phosphate(2-) ⇌ N-Acetyl-D-glucosamine 1-phosphate in the cytosol. Phosphoacetylglucosamine Mutase (EC 5.4.2.3), encoded by WP_000816454.1 or SEEN188_RS27910.
- N-Acetyl-D-glucosamine 1-phosphate + H+ + UTP → Diphosphate + UDP-N-acetyl-alpha-D-glucosamine(2-) in the cytosol. UDP-N-Acetylglucosamine Diphosphorylase (EC 2.7.7.23), encoded by 789646.3.4173_5_4.peg.
- UDP-N-acetyl-alpha-D-glucosamine(2-) ⇌ UDP-N-acetyl-D-mannosamine in the cytosol. UDP-N-acetylglucosamine 2-epimerase (EC 5.1.3.14), encoded by WP_000866685.1 or SEEN188_RS29305.
- H2O + 2 NAD+ + UDP-N-acetyl-D-mannosamine → 3 H+ + 2 NADH + UDP-N-acetyl-D-mannosaminouronate in the cytosol. UDP-N-acetyl-D-mannosamine oxidoreductase (EC 1.1.1.336), encoded by SEEN188_RS29300 or WP_000011226.1.
- H2O + UDP-N-acetyl-alpha-D-glucosamine(2-) ⇌ N-acetyl-D-mannosamine + H+ + UDP in the cytosol. UDP-N-acetyl-D-glucosamine 2-epimerase (Hydrolysis) (EC 3.2.1.183, 5.1.3.14, 5.1.3.7), encoded by WP_000866685.1 or SEEN188_RS29305.
- N-acetyl-D-mannosamine + ATP → N-acetyl-D-mannosamine 6-phosphate(2-) + ADP + H+ in the cytosol. N-Acetyl-D-Mannosamine Kinase (EC 2.7.1.60), encoded by WP_000208970.1 or SEEN188_RS23945.
- N-acetyl-D-mannosamine 6-phosphate(2-) ⇌ N-acetyl-D-glucosamine 6-phosphate(2-) in the cytosol. N-acetylmannosamine 6-phosphate epimerase (EC 5.1.3.9), encoded by SEEN188_RS29455 or WP_000054439.1 or WP_000054241.1 or SEEN188_RS23940.
- N-acetyl-D-glucosamine 6-phosphate(2-) + H2O → Acetate + D-Glucosamine 6-phosphate in the cytosol. N-Acetylglucosamine-6-Phosphate Deacetylase (EC 3.5.1.25), encoded by SEEN188_RS38365 or WP_000271186.1.
- D-Glucosamine 6-phosphate + H2O → D-Fructose 6-phosphate + Ammonium in the cytosol. Glucosamine-6-Phosphate Deaminase (EC 3.5.99.6), encoded by WP_001237059.1 or SEEN188_RS38360.
- D-Fructose 6-phosphate + L-glutamine → D-Glucosamine 6-phosphate + L-glutamate in the cytosol. Glutamine-Fructose-6-Phosphate Transaminase (EC 2.6.1.16), encoded by 789646.3.4174.peg or 789646.3.836.peg.
- UDP-N-acetyl-alpha-D-glucosamine(2-) ⇌ UDP-N-acetyl-D-galactosamine(2-) in the cytosol. UDP-N-Acetylglucosamine 4-Epimerase (EC 5.1.3.7), encoded by SEEN188_RS34345 or (SEEN188_RS34345 or WP_001265465.1).
- (R)-3-Hydroxytetradecanoyl-[acyl-carrier protein] + UDP-N-acetyl-alpha-D-glucosamine(2-) ⇌ acyl carrier protein + UDP-3-O-(3-hydroxytetradecanoyl)-N-acetylglucosamine in the cytosol. UDP-N-acetylglucosamine acyltransferase (EC 2.3.1.129), encoded by WP_000565950.1 or SEEN188_RS33200.
- Phosphoenolpyruvate + UDP-N-acetyl-alpha-D-glucosamine(2-) ⇌ phosphate + UDP-N-acetyl-3-O-(1-carboxyvinyl)-D-glucosamine in the cytosol. UDP-N-acetylglucosamine 1-carboxyvinyltransferase (EC 2.5.1.7), encoded by SEEN188_RS24090 or WP_000357288.1.
- N-acetylneuraminate → N-acetyl-D-mannosamine + Pyruvate in the cytosol. N-Acetylneuraminate lyase (EC 4.1.3.3), encoded by (WP_001029665.1 or SEEN188_RS23930) or (WP_001029665.1 or SEEN188_RS23930).
- CDPglucose → CDP-4-dehydro-6-deoxy-D-glucose + H2O in the cytosol. CDPglucose 4,6-hydro-lyase (EC 4.2.1.45), encoded by SEEN188_RS40415 or (WP_001115209.1 or SEEN188_RS34275).
- UDP-glucosamine ⇌ UDP-galactosamine in the cytosol. UDPglucosamine 4-epimerase, encoded by SEEN188_RS34345 or WP_001265465.1.
- ATP + D-Glucosamine → ADP + D-Glucosamine 6-phosphate + H+ in the cytosol. Hexokinase (D-Glucosamine:ATP) (EC 2.7.1.1, 2.7.1.8), no gene assigned.
- UDP-D-galactose(2-) → UDP-D-galacto-1,4-furanose in the cytosol. UDPgalactopyranose mutase (EC 5.4.99.9), encoded by WP_001533502.1 or SEEN188_RS38190.